Valine degradation in Homo sapiens
Subsystem of S1SBMLmodel (Benjamin-Reyes-S/MitoCore-curation-workflow), a genome-scale metabolic model of Homo sapiens. It holds 17 reactions and 12 genes.

reaction | equation | compartment | EC | gene rule | PMID
OIVD2m NAD+ + CoA + 3-Methyl-2-oxobutanoicacid -> NADH + CO2 + 2-Methylpropanoyl-CoA | NAD [mitochondrion] + CoA [mitochondrion] + 3-Methyl-2-oxobutanoic acid [mitochondrion] + 1.61499e-05 Pseudo-metabolite of protein ENSG00000091140 [sMOMENT] + 1.61499e-05 Pseudo-metabolite of protein ENSG00000137992 [sMOMENT] + 0.00325076 prot_pool pseudometabolite for unmeasured proteins [autoPACMEN] → NADH [mitochondrion] + CO2 [mitochondrion] + 2-Methylpropanoyl-CoA [mitochondrion] + arm reaction metabolite for splitting of OIVD2m [sMOMENT] | several | 1.2.4.4, 2.3.1.168, 1.8.1.4, 1.2.1.25, 2.7.11.4 | BCKDHB and DLD and DBT and BCKDHA | -
r0560 2-Methylpropanoyl-CoA + Q --> 2-Methylprop-2-enoyl-CoA + QH2 | 2-Methylpropanoyl-CoA [mitochondrion] + Ubiquinone [mitochondrion] + 1.34192e-05 Pseudo-metabolite of protein ENSG00000122971 [sMOMENT] + 0.000594431 prot_pool pseudometabolite for unmeasured proteins [autoPACMEN] → 2-Methylprop-2-enoyl-CoA [mitochondrion] + Ubiquinol [mitochondrion] | several | 1.3.8.1 | ACADS | -
ECOAH12m 2-Methylprop-2-enoyl-CoA + H2O --> (S)-3-Hydroxyisobutyryl-CoA | H2O [mitochondrion] + 2-Methylprop-2-enoyl-CoA [mitochondrion] + 2.12044e-06 Pseudo-metabolite of protein ENSG00000127884 [sMOMENT] + 6.65543e-05 prot_pool pseudometabolite for unmeasured proteins [autoPACMEN] → (S)-3-Hydroxyisobutyryl-CoA [mitochondrion] | several | 4.2.1.17, 4.2.1.150 | ECHS1 | -
ECOAH12m 2-Methylprop-2-enoyl-CoA + H2O --> (S)-3-Hydroxyisobutyryl-CoA | (S)-3-Hydroxyisobutyryl-CoA [mitochondrion] + 2.12044e-06 Pseudo-metabolite of protein ENSG00000127884 [sMOMENT] + 6.65543e-05 prot_pool pseudometabolite for unmeasured proteins [autoPACMEN] → H2O [mitochondrion] + 2-Methylprop-2-enoyl-CoA [mitochondrion] | several | 4.2.1.17, 4.2.1.150 | ECHS1 | -
3HBCOAHLm (S)-3-Hydroxyisobutyryl-CoA + H2O --> CoA + (S)-3-Hydroxyisobutyrate | H2O [mitochondrion] + (S)-3-Hydroxyisobutyryl-CoA [mitochondrion] + 1.04428e-06 Pseudo-metabolite of protein ENSG00000198130 [sMOMENT] + 4.54073e-05 prot_pool pseudometabolite for unmeasured proteins [autoPACMEN] → H [mitochondrion] + CoA [mitochondrion] + 3-Hydroxy-2-methylpropanoate [mitochondrion] | several | 3.2.1.4, 3.1.2.4 | HIBCH | -
3HBCOAHLm (S)-3-Hydroxyisobutyryl-CoA + H2O --> CoA + (S)-3-Hydroxyisobutyrate | H [mitochondrion] + CoA [mitochondrion] + 3-Hydroxy-2-methylpropanoate [mitochondrion] + 1.04428e-06 Pseudo-metabolite of protein ENSG00000198130 [sMOMENT] + 4.54073e-05 prot_pool pseudometabolite for unmeasured proteins [autoPACMEN] → H2O [mitochondrion] + (S)-3-Hydroxyisobutyryl-CoA [mitochondrion] | several | 3.2.1.4, 3.1.2.4 | HIBCH | -
HIBDm (S)-3-Hydroxyisobutyrate + NAD+ --> (S)-Methylmalonatesemialdehyde + NADH + H+ | NAD [mitochondrion] + 3-Hydroxy-2-methylpropanoate [mitochondrion] + 7.76783e-06 Pseudo-metabolite of protein ENSG00000106049 [sMOMENT] + 0.00027443 prot_pool pseudometabolite for unmeasured proteins [autoPACMEN] → H [mitochondrion] + NADH [mitochondrion] + 2-Methyl-3-oxopropanoate [mitochondrion] + arm reaction metabolite for splitting of HIBDm forward [sMOMENT] | several | 1.1.1.31, 1.1.1.35 | HIBADH | -
HIBDm (S)-3-Hydroxyisobutyrate + NAD+ --> (S)-Methylmalonatesemialdehyde + NADH + H+ | H [mitochondrion] + NADH [mitochondrion] + 2-Methyl-3-oxopropanoate [mitochondrion] + 7.76783e-06 Pseudo-metabolite of protein ENSG00000106049 [sMOMENT] + 0.00027443 prot_pool pseudometabolite for unmeasured proteins [autoPACMEN] → NAD [mitochondrion] + 3-Hydroxy-2-methylpropanoate [mitochondrion] + arm reaction metabolite for splitting of HIBDm [sMOMENT] | several | 1.1.1.31, 1.1.1.35 | HIBADH | -
HIBDm (S)-3-Hydroxyisobutyrate + NAD+ --> (S)-Methylmalonatesemialdehyde + NADH + H+ | NAD [mitochondrion] + 3-Hydroxy-2-methylpropanoate [mitochondrion] + 7.76783e-06 Pseudo-metabolite of protein ENSG00000138796 [sMOMENT] + 0.00026639 prot_pool pseudometabolite for unmeasured proteins [autoPACMEN] → H [mitochondrion] + NADH [mitochondrion] + 2-Methyl-3-oxopropanoate [mitochondrion] + arm reaction metabolite for splitting of HIBDm forward [sMOMENT] | several | 1.1.1.31, 1.1.1.35 | HADH | -
HIBDm (S)-3-Hydroxyisobutyrate + NAD+ --> (S)-Methylmalonatesemialdehyde + NADH + H+ | H [mitochondrion] + NADH [mitochondrion] + 2-Methyl-3-oxopropanoate [mitochondrion] + 7.76783e-06 Pseudo-metabolite of protein ENSG00000138796 [sMOMENT] + 0.00026639 prot_pool pseudometabolite for unmeasured proteins [autoPACMEN] → NAD [mitochondrion] + 3-Hydroxy-2-methylpropanoate [mitochondrion] + arm reaction metabolite for splitting of HIBDm [sMOMENT] | several | 1.1.1.31, 1.1.1.35 | HADH | -
HIBDm (S)-3-Hydroxyisobutyrate + NAD+ --> (S)-Methylmalonatesemialdehyde + NADH + H+ | NAD [mitochondrion] + 3-Hydroxy-2-methylpropanoate [mitochondrion] + 7.76783e-06 Pseudo-metabolite of protein ENSG00000072506 [sMOMENT] + 0.000209133 prot_pool pseudometabolite for unmeasured proteins [autoPACMEN] → H [mitochondrion] + NADH [mitochondrion] + 2-Methyl-3-oxopropanoate [mitochondrion] + arm reaction metabolite for splitting of HIBDm forward [sMOMENT] | several | 1.1.1.31, 1.1.1.35 | HSD17B10 | -
HIBDm (S)-3-Hydroxyisobutyrate + NAD+ --> (S)-Methylmalonatesemialdehyde + NADH + H+ | H [mitochondrion] + NADH [mitochondrion] + 2-Methyl-3-oxopropanoate [mitochondrion] + 7.76783e-06 Pseudo-metabolite of protein ENSG00000072506 [sMOMENT] + 0.000209133 prot_pool pseudometabolite for unmeasured proteins [autoPACMEN] → NAD [mitochondrion] + 3-Hydroxy-2-methylpropanoate [mitochondrion] + arm reaction metabolite for splitting of HIBDm [sMOMENT] | several | 1.1.1.31, 1.1.1.35 | HSD17B10 | -
OIVD2m NAD+ + CoA + 3-Methyl-2-oxobutanoicacid -> NADH + CO2 + 2-Methylpropanoyl-CoA | NAD [mitochondrion] + CoA [mitochondrion] + 3-Methyl-2-oxobutanoic acid [mitochondrion] + 1.61499e-05 Pseudo-metabolite of protein ENSG00000137992 [sMOMENT] + 0.000864293 prot_pool pseudometabolite for unmeasured proteins [autoPACMEN] → NADH [mitochondrion] + CO2 [mitochondrion] + 2-Methylpropanoyl-CoA [mitochondrion] + arm reaction metabolite for splitting of OIVD2m [sMOMENT] | several | 1.2.4.4, 2.3.1.168, 1.8.1.4, 1.2.1.25, 2.7.11.4 | DBT | -
VALTAm L-Valine + 2-Oxoglutarate --> 3-Methyl-2-oxobutanoicacid + L-Glutamate | 2-Oxoglutarate [mitochondrion] + L-Valine [mitochondrion] + 5.50055e-06 Pseudo-metabolite of protein ENSG00000105552 [sMOMENT] + 0.000243608 prot_pool pseudometabolite for unmeasured proteins [autoPACMEN] → L-Glutamate [mitochondrion] + 3-Methyl-2-oxobutanoic acid [mitochondrion] + arm reaction metabolite for splitting of VALTAm forward [sMOMENT] | several | 2.6.1.42 | BCAT2 | -
VALTAm L-Valine + 2-Oxoglutarate --> 3-Methyl-2-oxobutanoicacid + L-Glutamate | L-Glutamate [mitochondrion] + 3-Methyl-2-oxobutanoic acid [mitochondrion] + 2.76396e-06 Pseudo-metabolite of protein ENSG00000105552 [sMOMENT] + 0.00012241 prot_pool pseudometabolite for unmeasured proteins [autoPACMEN] → 2-Oxoglutarate [mitochondrion] + L-Valine [mitochondrion] + arm reaction metabolite for splitting of VALTAm [sMOMENT] | several | 2.6.1.42 | BCAT2 | -
VALTAm L-Valine + 2-Oxoglutarate --> 3-Methyl-2-oxobutanoicacid + L-Glutamate | 2-Oxoglutarate [mitochondrion] + L-Valine [mitochondrion] + 5.50055e-06 Pseudo-metabolite of protein ENSG00000060982 [sMOMENT] + 0.000236337 prot_pool pseudometabolite for unmeasured proteins [autoPACMEN] → L-Glutamate [mitochondrion] + 3-Methyl-2-oxobutanoic acid [mitochondrion] + arm reaction metabolite for splitting of VALTAm forward [sMOMENT] | several | 2.6.1.42 | BCAT1 | -
VALTAm L-Valine + 2-Oxoglutarate --> 3-Methyl-2-oxobutanoicacid + L-Glutamate | L-Glutamate [mitochondrion] + 3-Methyl-2-oxobutanoic acid [mitochondrion] + 2.76396e-06 Pseudo-metabolite of protein ENSG00000060982 [sMOMENT] + 0.000118756 prot_pool pseudometabolite for unmeasured proteins [autoPACMEN] → 2-Oxoglutarate [mitochondrion] + L-Valine [mitochondrion] + arm reaction metabolite for splitting of VALTAm [sMOMENT] | several | 2.6.1.42 | BCAT1 | -

Genes: BCKDHB, DLD, DBT, BCKDHA, ACADS, BCAT2, BCAT1, ECHS1, HIBCH, HIBADH, HADH, HSD17B10